Cardiolipin Biosynthesis CL(11:0/11:0/a-13:0/a-15:0) (PW184399)

Organism: Homo sapiens
Category: Metabolic

Summary
Cardiolipin (CL) is an important component of the inner mitochondrial membrane where it constitutes about 20% of the total lipid composition. It is essential for the optimal function of numerous enzymes that are involved in mitochondrial energy metabolism (Wikipedia). Cardiolipin biosynthesis occurs mainly in the mitochondria, but there also exists an alternative synthesis route for CDP-diacylglycerol that takes place in the endoplasmic reticulum. This second route may supplement this pathway. All membrane-localized enzymes are coloured dark green in the image. First, dihydroxyacetone phosphate (or glycerone phosphate) from glycolysis is used by the cytosolic enzyme glycerol-3-phosphate dehydrogenase [NAD(+)] to synthesize sn-glycerol 3-phosphate. Second, the mitochondrial outer membrane enzyme glycerol-3-phosphate acyltransferase esterifies an acyl-group to the sn-1 position of sn-glycerol 3-phosphate to form 1-acyl-sn-glycerol 3-phosphate (lysophosphatidic acid or LPA). Third, the enzyme 1-acyl-sn-glycerol-3-phosphate acyltransferase converts LPA into phosphatidic acid (PA or 1,2-diacyl-sn-glycerol 3-phosphate) by esterifying an acyl-group to the sn-2 position of the glycerol backbone. PA is then transferred to the inner mitochondrial membrane to continue cardiolipin synthesis. Fourth, magnesium-dependent phosphatidate cytidylyltransferase catalyzes the conversion of PA into CDP-diacylglycerol. Fifth, CDP-diacylglycerol--glycerol-3-phosphate 3-phosphatidyltransferase synthesizes phosphatidylglycerophosphate (PGP). Sixth, phosphatidylglycerophosphatase and protein-tyrosine phosphatase dephosphorylates PGP to form phosphatidylglycerol (PG). Last, cardiolipin synthase catalyzes the synthesis of cardiolipin by transferring a phosphatidyl group from a second CDP-diacylglycerol to PG. It requires a divalent metal cation cofactor.

Reactions among these elements
1. Dihydroxyacetone phosphate + NADH => Glycerol 3-phosphate + NAD; catalyst: Glycerol-3-phosphate dehydrogenase [NAD(+)], cytoplasmic (GPD1)

Proteins
Glycerol-3-phosphate dehydrogenase [NAD(+)], cytoplasmic (GPD1, P21695); 1-Acyl-sn-glycerol-3-phosphate acyltransferase epsilon (AGPAT5, Q9NUQ2); Phosphatidate cytidylyltransferase 2 (CDS2, O95674); CDP-diacylglycerol--glycerol-3-phosphate 3-phosphatidyltransferase, mitochondrial (PGS1, Q32NB8); Phosphatidylglycerophosphatase and protein-tyrosine phosphatase 1 (PTPMT1, Q8WUK0); Cardiolipin synthase (CRLS1, Q9UJA2); Glycerol-3-phosphate acyltransferase

Genes in the diagram
GPAM

Metabolites
CDP-DG(a-13:0/a-15:0); Coenzyme A; Cytidine monophosphate; Cytidine triphosphate; Dihydroxyacetone phosphate; Glycerol 3-phosphate; Hydrogen Ion; NAD; NADH; PG(16:0/16:0); Phosphate; Pyrophosphate; Undecanoyl-CoA; Water

References
PMID 16678169, PMID 21173190, PMID 22409430, PMID 18238778